Threonine and Lysine Metabolism in an organism or community that the file does not name
Subsystem of yl_cyto_manipulated (erik40021/Modeling_iGEM), a genome-scale metabolic model of an organism or community that the file does not name. It holds 19 reactions.

- H2O + O Phospho 4 hydroxy L threonine -> Phosphate + 4 Hydroxy L threonine in the cytoplasm. 4 Hydroxy L threonine synthase (EC 4.2.3, 4.2.3.1), no gene assigned.
- ATP + L_Lysine + tRNA Lys -> AMP + Diphosphate + L Lysine tRNA Lys in the mitochondrion. Lysyl tRNA synthetase mitochondrial (EC 6.1.1.6), no gene assigned.
- L_Glutamate + 2_Oxoadipate <-> L 2 Aminoadipate + 2_Oxoglutarate in the cytoplasm. 2 aminoadipate transaminase (EC 2.6.1.39), no gene assigned.
- H + Nicotinamide adenine dinucleotide phosphate reduced + ATP + L 2 Aminoadipate -> Nicotinamide adenine dinucleotide phosphate + L 2 Aminoadipate 6 semialdehyde + AMP + Diphosphate in the cytoplasm. L aminoadipate semialdehyde dehydrogenase NADPH (EC 1.2.1.95, 1.2.1.), no gene assigned.
- H + Nicotinamide adenine dinucleotide phosphate reduced + L 2 Aminoadipate 6 semialdehyde + L_Glutamate <-> H2O + Nicotinamide adenine dinucleotide phosphate + L_Saccharopine in the cytoplasm. saccharopine dehydrogenase NADP L glutamate forming (EC 1.5.1.10, 1.5.1.9), no gene assigned.
- H2O + Nicotinamide adenine dinucleotide + L_Saccharopine <-> H + Nicotinamide adenine dinucleotide reduced + 2_Oxoglutarate + L_Lysine in the cytoplasm. saccharopine dehydrogenase NAD L lysine forming (EC 1.5.1.7), no gene assigned.
- ATP + L_Lysine + tRNA Lys -> AMP + Diphosphate + L Lysine tRNA Lys in the cytoplasm. Lysyl tRNA synthetase (EC 6.1.1.6), no gene assigned.
- H + ATP + Nicotinamide adenine dinucleotide reduced + L 2 Aminoadipate -> Nicotinamide adenine dinucleotide + L 2 Aminoadipate 6 semialdehyde + AMP + Diphosphate in the cytoplasm. L aminoadipate semialdehyde dehydrogenase NADH (EC 1.2.1.31), no gene assigned.
- 2 Hydroxybutane 1 2 4 tricarboxylate <-> H2O + But 1 ene 1 2 4 tricarboxylate in the mitochondrion. 2 methylcitrate dehydratase mitochondrial, no gene assigned.
- H2O + But 1 ene 1 2 4 tricarboxylate <-> Homoisocitrate in the mitochondrion. homoacontinate hydratase mitochondrial (EC 4.2.1.114, 4.2.1.36), no gene assigned.
- Nicotinamide adenine dinucleotide + Homoisocitrate <-> H + Nicotinamide adenine dinucleotide reduced + Oxaloglutarate in the mitochondrion. homoisocitrate dehydrogenase (EC 1.1.1.155, 1.1.1.286, 1.1.1.87), no gene assigned.
- H + Oxaloglutarate <-> CO2 + 2_Oxoadipate in the mitochondrion. non enzymatic reaction (EC 1.1.1.286, 1.1.1.87), no gene assigned.
- L_Threonine -> Ammonium + 2_Oxobutanoate in the mitochondrion. L threonine deaminase mitochondrial (EC 4.3.1.19), no gene assigned.
- H2O + O Phospho L homoserine -> Phosphate + L_Threonine in the cytoplasm. threonine synthase (EC 4.2.3.1), no gene assigned.
- L_Threonine -> Glycine + Acetaldehyde in the cytoplasm. Threonine aldolase (EC 4.1.2.48, 4.1.2.5), no gene assigned.
- L_Threonine -> Ammonium + 2_Oxobutanoate in the cytoplasm. L threonine deaminase (EC 4.3.1.19), no gene assigned.
- ATP + L_Threonine + tRNA Thr -> AMP + Diphosphate + L Threonyl tRNA Thr in the cytoplasm. Threonyl tRNA synthetase (EC 6.1.1.3), no gene assigned.
- ATP + L_Threonine + tRNA Thr -> AMP + Diphosphate + L Threonyl tRNA Thr in the mitochondrion. threonyl tRNA synthetase mitochondrial (EC 6.1.1.3), no gene assigned.
- Nicotinamide adenine dinucleotide + Coenzyme_A + 2_Oxoadipate <-> H + CO2 + Nicotinamide adenine dinucleotide reduced + glutaryl_CoA in the cytoplasm. oxoglutarate dehydrogenase YL, no gene assigned.